Pathway: Metabolic pathways - Alteromonas mediterranea 615 (part 1 of 7)
KEGG pathway amh01100
Organism: Alteromonas mediterranea 615 (Prokaryotes > Bacteria > other Gammaproteobacteria > Alteromonas)
Genes are placed on KEGG's reference pathway by orthology. The organism may not use every step.
Class: Pathway map

## Fatty acid biosynthesis, elongation (module M00083, complete in this genome)
1. Acetyl-[acyl-carrier protein] + Malonyl-[acyl-carrier protein] <=> Acetoacetyl-[acp]. Acetyl-[acyl-carrier protein] + Malonyl-[acyl-carrier protein] <=> Acetoacetyl-[acp] + CO2 + Acyl-carrier protein (R04355, EC 2.3.1.179, 2.3.1.41). Catalysed by 3-oxoacyl-[acyl-carrier-protein] synthase I: I633_13065; 3-oxoacyl-[acyl-carrier-protein] synthase II: I633_09000.
2. Acetoacetyl-[acp] <=> (3R)-3-Hydroxybutanoyl-[acyl-carrier protein]. (3R)-3-Hydroxybutanoyl-[acyl-carrier protein] + NADP+ <=> Acetoacetyl-[acp] + NADPH + H+ (R04533, EC 1.1.1.100). Catalysed by 3-oxoacyl-[acyl-carrier protein] reductase: I633_08990.
3. (3R)-3-Hydroxybutanoyl-[acyl-carrier protein] <=> But-2-enoyl-[acyl-carrier protein]. (3R)-3-Hydroxybutanoyl-[acyl-carrier protein] <=> But-2-enoyl-[acyl-carrier protein] + H2O (R04428, EC 4.2.1.59). Catalysed by 3-hydroxyacyl-[acyl-carrier-protein] dehydratase: fabZ (I633_05170).
4. But-2-enoyl-[acyl-carrier protein] <=> Butyryl-[acp]. Butyryl-[acp] + NAD+ <=> But-2-enoyl-[acyl-carrier protein] + NADH + H+ (R04429, EC 1.3.1.9). Catalysed by enoyl-[acyl-carrier protein] reductase / trans-2-enoyl-CoA reductase (NAD+): I633_17865.
5. Butyryl-[acp] + Malonyl-[acyl-carrier protein] <=> 3-Oxohexanoyl-[acp]. Butyryl-[acp] + Malonyl-[acyl-carrier protein] <=> 3-Oxohexanoyl-[acp] + CO2 + Acyl-carrier protein (R04952, EC 2.3.1.179, 2.3.1.41). Catalysed by 3-oxoacyl-[acyl-carrier-protein] synthase I: I633_13065; 3-oxoacyl-[acyl-carrier-protein] synthase II: I633_09000.
6. 3-Oxohexanoyl-[acp] <=> (3R)-3-Hydroxyhexanoyl-[acyl-carrier protein]. (3R)-3-Hydroxyhexanoyl-[acyl-carrier protein] + NADP+ <=> 3-Oxohexanoyl-[acp] + NADPH + H+ (R04953, EC 1.1.1.100). Catalysed by 3-oxoacyl-[acyl-carrier protein] reductase: I633_08990.
7. (3R)-3-Hydroxyhexanoyl-[acyl-carrier protein] <=> trans-Hex-2-enoyl-[acp]. (3R)-3-Hydroxyhexanoyl-[acyl-carrier protein] <=> trans-Hex-2-enoyl-[acp] + H2O (R04954, EC 4.2.1.59). Catalysed by 3-hydroxyacyl-[acyl-carrier-protein] dehydratase: fabZ.
8. trans-Hex-2-enoyl-[acp] <=> Hexanoyl-[acp]. Hexanoyl-[acp] + NAD+ <=> trans-Hex-2-enoyl-[acp] + NADH + H+ (R04955, EC 1.3.1.9). Catalysed by enoyl-[acyl-carrier protein] reductase / trans-2-enoyl-CoA reductase (NAD+): I633_17865.
9. Hexanoyl-[acp] + Malonyl-[acyl-carrier protein] <=> 3-Oxooctanoyl-[acp]. Hexanoyl-[acp] + Malonyl-[acyl-carrier protein] <=> 3-Oxooctanoyl-[acp] + CO2 + Acyl-carrier protein (R04957, EC 2.3.1.179, 2.3.1.41). Catalysed by 3-oxoacyl-[acyl-carrier-protein] synthase I: I633_13065; 3-oxoacyl-[acyl-carrier-protein] synthase II: I633_09000.
10. 3-Oxooctanoyl-[acp] <=> (3R)-3-Hydroxyoctanoyl-[acyl-carrier protein]. (3R)-3-Hydroxyoctanoyl-[acyl-carrier protein] + NADP+ <=> 3-Oxooctanoyl-[acp] + NADPH + H+ (R04536, EC 1.1.1.100). Catalysed by 3-oxoacyl-[acyl-carrier protein] reductase: I633_08990.
11. (3R)-3-Hydroxyoctanoyl-[acyl-carrier protein] <=> trans-Oct-2-enoyl-[acp]. (3R)-3-Hydroxyoctanoyl-[acyl-carrier protein] <=> trans-Oct-2-enoyl-[acp] + H2O (R04537, EC 4.2.1.59). Catalysed by 3-hydroxyacyl-[acyl-carrier-protein] dehydratase: fabZ.
12. trans-Oct-2-enoyl-[acp] <=> Octanoyl-[acp]. Octanoyl-[acp] + NAD+ <=> trans-Oct-2-enoyl-[acp] + NADH + H+ (R04958, EC 1.3.1.9). Catalysed by enoyl-[acyl-carrier protein] reductase / trans-2-enoyl-CoA reductase (NAD+): I633_17865.
13. Octanoyl-[acp] + Malonyl-[acyl-carrier protein] <=> 3-Oxodecanoyl-[acp]. Octanoyl-[acp] + Malonyl-[acyl-carrier protein] <=> 3-Oxodecanoyl-[acp] + CO2 + Acyl-carrier protein (R04960, EC 2.3.1.179, 2.3.1.41). Catalysed by 3-oxoacyl-[acyl-carrier-protein] synthase I: I633_13065; 3-oxoacyl-[acyl-carrier-protein] synthase II: I633_09000.
14. 3-Oxodecanoyl-[acp] <=> (3R)-3-Hydroxydecanoyl-[acyl-carrier protein]. (3R)-3-Hydroxydecanoyl-[acyl-carrier protein] + NADP+ <=> 3-Oxodecanoyl-[acp] + NADPH (R04534, EC 1.1.1.100). Catalysed by 3-oxoacyl-[acyl-carrier protein] reductase: I633_08990.
15. (3R)-3-Hydroxydecanoyl-[acyl-carrier protein] <=> trans-Dec-2-enoyl-[acp]. (3R)-3-Hydroxydecanoyl-[acyl-carrier protein] <=> trans-Dec-2-enoyl-[acp] + H2O (R04535, EC 4.2.1.59). Catalysed by 3-hydroxyacyl-[acyl-carrier-protein] dehydratase: fabZ.
16. trans-Dec-2-enoyl-[acp] <=> Decanoyl-[acp]. Decanoyl-[acp] + NAD+ <=> trans-Dec-2-enoyl-[acp] + NADH + H+ (R04961, EC 1.3.1.9). Catalysed by enoyl-[acyl-carrier protein] reductase / trans-2-enoyl-CoA reductase (NAD+): I633_17865.
17. Decanoyl-[acp] + Malonyl-[acyl-carrier protein] <=> 3-Oxododecanoyl-[acp]. Decanoyl-[acp] + Malonyl-[acyl-carrier protein] <=> 3-Oxododecanoyl-[acp] + CO2 + Acyl-carrier protein (R04963, EC 2.3.1.179, 2.3.1.41). Catalysed by 3-oxoacyl-[acyl-carrier-protein] synthase I: I633_13065; 3-oxoacyl-[acyl-carrier-protein] synthase II: I633_09000.
18. 3-Oxododecanoyl-[acp] <=> (3R)-3-Hydroxydodecanoyl-[acyl-carrier protein]. (3R)-3-Hydroxydodecanoyl-[acyl-carrier protein] + NADP+ <=> 3-Oxododecanoyl-[acp] + NADPH + H+ (R04964, EC 1.1.1.100). Catalysed by 3-oxoacyl-[acyl-carrier protein] reductase: I633_08990.
19. (3R)-3-Hydroxydodecanoyl-[acyl-carrier protein] <=> trans-Dodec-2-enoyl-[acp]. (3R)-3-Hydroxydodecanoyl-[acyl-carrier protein] <=> trans-Dodec-2-enoyl-[acp] + H2O (R04965, EC 4.2.1.59). Catalysed by 3-hydroxyacyl-[acyl-carrier-protein] dehydratase: fabZ.
20. trans-Dodec-2-enoyl-[acp] <=> Dodecanoyl-[acyl-carrier protein]. Dodecanoyl-[acyl-carrier protein] + NAD+ <=> trans-Dodec-2-enoyl-[acp] + NADH + H+ (R04724, EC 1.3.1.9). Catalysed by enoyl-[acyl-carrier protein] reductase / trans-2-enoyl-CoA reductase (NAD+): I633_17865.
21. Dodecanoyl-[acyl-carrier protein] + Malonyl-[acyl-carrier protein] <=> 3-Oxotetradecanoyl-[acp]. Dodecanoyl-[acyl-carrier protein] + Malonyl-[acyl-carrier protein] <=> 3-Oxotetradecanoyl-[acp] + CO2 + Acyl-carrier protein (R04726, EC 2.3.1.179, 2.3.1.41). Catalysed by 3-oxoacyl-[acyl-carrier-protein] synthase I: I633_13065; 3-oxoacyl-[acyl-carrier-protein] synthase II: I633_09000.
22. 3-Oxotetradecanoyl-[acp] <=> (3R)-3-Hydroxytetradecanoyl-[acyl-carrier protein]. (3R)-3-Hydroxytetradecanoyl-[acyl-carrier protein] + NADP+ <=> 3-Oxotetradecanoyl-[acp] + NADPH + H+ (R04566, EC 1.1.1.100). Catalysed by 3-oxoacyl-[acyl-carrier protein] reductase: I633_08990.
23. (3R)-3-Hydroxytetradecanoyl-[acyl-carrier protein] <=> trans-Tetradec-2-enoyl-[acp]. (3R)-3-Hydroxytetradecanoyl-[acyl-carrier protein] <=> trans-Tetradec-2-enoyl-[acp] + H2O (R04568, EC 4.2.1.59). Catalysed by 3-hydroxyacyl-[acyl-carrier-protein] dehydratase: fabZ.
24. trans-Tetradec-2-enoyl-[acp] <=> Tetradecanoyl-[acp]. Tetradecanoyl-[acp] + NAD+ <=> trans-Tetradec-2-enoyl-[acp] + NADH + H+ (R04966, EC 1.3.1.9). Catalysed by enoyl-[acyl-carrier protein] reductase / trans-2-enoyl-CoA reductase (NAD+): I633_17865.
25. Tetradecanoyl-[acp] + Malonyl-[acyl-carrier protein] <=> 3-Oxohexadecanoyl-[acp]. Tetradecanoyl-[acp] + Malonyl-[acyl-carrier protein] <=> 3-Oxohexadecanoyl-[acp] + CO2 + Acyl-carrier protein (R04968, EC 2.3.1.179, 2.3.1.41). Catalysed by 3-oxoacyl-[acyl-carrier-protein] synthase I: I633_13065; 3-oxoacyl-[acyl-carrier-protein] synthase II: I633_09000.
26. 3-Oxohexadecanoyl-[acp] <=> (3R)-3-Hydroxypalmitoyl-[acyl-carrier protein]. (3R)-3-Hydroxypalmitoyl-[acyl-carrier protein] + NADP+ <=> 3-Oxohexadecanoyl-[acp] + NADPH + H+ (R04543, EC 1.1.1.100). Catalysed by 3-oxoacyl-[acyl-carrier protein] reductase: I633_08990.
27. (3R)-3-Hydroxypalmitoyl-[acyl-carrier protein] <=> trans-Hexadec-2-enoyl-[acp]. (3R)-3-Hydroxypalmitoyl-[acyl-carrier protein] <=> trans-Hexadec-2-enoyl-[acp] + H2O (R04544, EC 4.2.1.59). Catalysed by 3-hydroxyacyl-[acyl-carrier-protein] dehydratase: fabZ.
28. trans-Hexadec-2-enoyl-[acp] <=> Hexadecanoyl-[acp]. Hexadecanoyl-[acp] + NAD+ <=> trans-Hexadec-2-enoyl-[acp] + NADH + H+ (R04969, EC 1.3.1.9). Catalysed by enoyl-[acyl-carrier protein] reductase / trans-2-enoyl-CoA reductase (NAD+): I633_17865.

## beta-Oxidation (module M00087, complete in this genome)
1. Palmitoyl-CoA <=> trans-Hexadec-2-enoyl-CoA. Palmitoyl-CoA + FAD <=> trans-Hexadec-2-enoyl-CoA + FADH2 (R01279, EC 1.3.8.7). Catalysed by acyl-CoA dehydrogenase: I633_12145.
2. trans-Hexadec-2-enoyl-CoA <=> (S)-3-Hydroxyhexadecanoyl-CoA. (S)-3-Hydroxyhexadecanoyl-CoA <=> trans-Hexadec-2-enoyl-CoA + H2O (R04738, EC 4.2.1.17). Catalysed by 3-hydroxyacyl-CoA dehydrogenase / enoyl-CoA hydratase / 3-hydroxybutyryl-CoA epimerase / enoyl-CoA isomerase: fadB (I633_02935).
3. (S)-3-Hydroxyhexadecanoyl-CoA <=> 3-Oxopalmitoyl-CoA. (S)-3-Hydroxyhexadecanoyl-CoA + NAD+ <=> 3-Oxopalmitoyl-CoA + NADH + H+ (R04737, EC 1.1.1.35). Catalysed by 3-hydroxyacyl-CoA dehydrogenase / enoyl-CoA hydratase / 3-hydroxybutyryl-CoA epimerase / enoyl-CoA isomerase: fadB; 3-hydroxyacyl-CoA dehydrogenase: I633_09075.
4. 3-Oxopalmitoyl-CoA <=> Tetradecanoyl-CoA + Acetyl-CoA. Tetradecanoyl-CoA + Acetyl-CoA <=> CoA + 3-Oxopalmitoyl-CoA (R03991, EC 2.3.1.16). Catalysed by acetyl-CoA acyltransferase: fadI (I633_06620).
5. Tetradecanoyl-CoA <=> trans-Tetradec-2-enoyl-CoA. Tetradecanoyl-CoA + FAD <=> trans-Tetradec-2-enoyl-CoA + FADH2 (R03990, EC 1.3.8.7). Catalysed by acyl-CoA dehydrogenase: I633_12145.
6. trans-Tetradec-2-enoyl-CoA <=> (S)-3-Hydroxytetradecanoyl-CoA. (S)-3-Hydroxytetradecanoyl-CoA <=> trans-Tetradec-2-enoyl-CoA + H2O (R04740, EC 4.2.1.17). Catalysed by 3-hydroxyacyl-CoA dehydrogenase / enoyl-CoA hydratase / 3-hydroxybutyryl-CoA epimerase / enoyl-CoA isomerase: fadB.
7. (S)-3-Hydroxytetradecanoyl-CoA <=> 3-Oxotetradecanoyl-CoA. (S)-3-Hydroxytetradecanoyl-CoA + NAD+ <=> 3-Oxotetradecanoyl-CoA + NADH (R04739, EC 1.1.1.35). Catalysed by 3-hydroxyacyl-CoA dehydrogenase / enoyl-CoA hydratase / 3-hydroxybutyryl-CoA epimerase / enoyl-CoA isomerase: fadB; 3-hydroxyacyl-CoA dehydrogenase: I633_09075.
8. 3-Oxotetradecanoyl-CoA <=> Lauroyl-CoA + Acetyl-CoA. Lauroyl-CoA + Acetyl-CoA <=> CoA + 3-Oxotetradecanoyl-CoA (R03858, EC 2.3.1.16). Catalysed by acetyl-CoA acyltransferase: fadI.
9. Lauroyl-CoA <=> 2-trans-Dodecenoyl-CoA. Lauroyl-CoA + FAD <=> 2-trans-Dodecenoyl-CoA + FADH2 (R03857, EC 1.3.8.7). Catalysed by acyl-CoA dehydrogenase: I633_12145.
10. 2-trans-Dodecenoyl-CoA <=> (S)-3-Hydroxydodecanoyl-CoA. (S)-3-Hydroxydodecanoyl-CoA <=> 2-trans-Dodecenoyl-CoA + H2O (R04170, EC 4.2.1.17). Catalysed by 3-hydroxyacyl-CoA dehydrogenase / enoyl-CoA hydratase / 3-hydroxybutyryl-CoA epimerase / enoyl-CoA isomerase: fadB.
11. (S)-3-Hydroxydodecanoyl-CoA <=> 3-Oxododecanoyl-CoA. (S)-3-Hydroxydodecanoyl-CoA + NAD+ <=> 3-Oxododecanoyl-CoA + NADH + H+ (R04741, EC 1.1.1.35). Catalysed by 3-hydroxyacyl-CoA dehydrogenase / enoyl-CoA hydratase / 3-hydroxybutyryl-CoA epimerase / enoyl-CoA isomerase: fadB; 3-hydroxyacyl-CoA dehydrogenase: I633_09075.
12. 3-Oxododecanoyl-CoA <=> Decanoyl-CoA + Acetyl-CoA. Decanoyl-CoA + Acetyl-CoA <=> CoA + 3-Oxododecanoyl-CoA (R04742, EC 2.3.1.16). Catalysed by acetyl-CoA acyltransferase: fadI.
13. Decanoyl-CoA <=> trans-Dec-2-enoyl-CoA. Decanoyl-CoA + FAD <=> trans-Dec-2-enoyl-CoA + FADH2 (R04754, EC 1.3.8.7). Catalysed by acyl-CoA dehydrogenase: I633_12145.
14. trans-Dec-2-enoyl-CoA <=> (S)-Hydroxydecanoyl-CoA. (S)-Hydroxydecanoyl-CoA <=> trans-Dec-2-enoyl-CoA + H2O (R04744, EC 4.2.1.17). Catalysed by 3-hydroxyacyl-CoA dehydrogenase / enoyl-CoA hydratase / 3-hydroxybutyryl-CoA epimerase / enoyl-CoA isomerase: fadB.
15. (S)-Hydroxydecanoyl-CoA <=> 3-Oxodecanoyl-CoA. (S)-Hydroxydecanoyl-CoA + NAD+ <=> 3-Oxodecanoyl-CoA + NADH + H+ (R04743, EC 1.1.1.35). Catalysed by 3-hydroxyacyl-CoA dehydrogenase: I633_09075.
16. 3-Oxodecanoyl-CoA <=> Octanoyl-CoA + Acetyl-CoA. Octanoyl-CoA + Acetyl-CoA <=> CoA + 3-Oxodecanoyl-CoA (R03778, EC 2.3.1.16). Catalysed by acetyl-CoA acyltransferase: fadI.
17. Octanoyl-CoA <=> trans-Oct-2-enoyl-CoA. Octanoyl-CoA + FAD <=> trans-Oct-2-enoyl-CoA + FADH2 (R03777, EC 1.3.8.7). Catalysed by acyl-CoA dehydrogenase: I633_12145.
18. trans-Oct-2-enoyl-CoA <=> (S)-3-Hydroxyoctanoyl-CoA. (S)-3-Hydroxyoctanoyl-CoA <=> trans-Oct-2-enoyl-CoA + H2O (R04746, EC 4.2.1.17). Catalysed by 3-hydroxyacyl-CoA dehydrogenase / enoyl-CoA hydratase / 3-hydroxybutyryl-CoA epimerase / enoyl-CoA isomerase: fadB.
19. (S)-3-Hydroxyoctanoyl-CoA <=> 3-Oxooctanoyl-CoA. (S)-3-Hydroxyoctanoyl-CoA + NAD+ <=> 3-Oxooctanoyl-CoA + NADH + H+ (R04745, EC 1.1.1.35). Catalysed by 3-hydroxyacyl-CoA dehydrogenase / enoyl-CoA hydratase / 3-hydroxybutyryl-CoA epimerase / enoyl-CoA isomerase: fadB; 3-hydroxyacyl-CoA dehydrogenase: I633_09075.
20. 3-Oxooctanoyl-CoA <=> Hexanoyl-CoA + Acetyl-CoA. Hexanoyl-CoA + Acetyl-CoA <=> CoA + 3-Oxooctanoyl-CoA (R04747, EC 2.3.1.16). Catalysed by acetyl-CoA acyltransferase: fadI.
21. Hexanoyl-CoA <=> trans-Hex-2-enoyl-CoA. Hexanoyl-CoA + FAD <=> trans-Hex-2-enoyl-CoA + FADH2 (R04751, EC 1.3.8.7). Catalysed by acyl-CoA dehydrogenase: I633_12145.
22. trans-Hex-2-enoyl-CoA <=> (S)-Hydroxyhexanoyl-CoA. (S)-Hydroxyhexanoyl-CoA <=> trans-Hex-2-enoyl-CoA + H2O (R04749, EC 4.2.1.17). Catalysed by 3-hydroxyacyl-CoA dehydrogenase / enoyl-CoA hydratase / 3-hydroxybutyryl-CoA epimerase / enoyl-CoA isomerase: fadB.
23. (S)-Hydroxyhexanoyl-CoA <=> 3-Oxohexanoyl-CoA. (S)-Hydroxyhexanoyl-CoA + NAD+ <=> 3-Oxohexanoyl-CoA + NADH + H+ (R04748, EC 1.1.1.35). Catalysed by 3-hydroxyacyl-CoA dehydrogenase / enoyl-CoA hydratase / 3-hydroxybutyryl-CoA epimerase / enoyl-CoA isomerase: fadB; 3-hydroxyacyl-CoA dehydrogenase: I633_09075.
24. 3-Oxohexanoyl-CoA <=> Butanoyl-CoA + Acetyl-CoA. Acetyl-CoA + Butanoyl-CoA <=> CoA + 3-Oxohexanoyl-CoA (R01177, EC 2.3.1.16, 2.3.1.9). Catalysed by acetyl-CoA C-acetyltransferase: I633_09080; acetyl-CoA acyltransferase: fadI.
25. Butanoyl-CoA <=> Crotonoyl-CoA. Butanoyl-CoA + FAD <=> FADH2 + Crotonoyl-CoA (R01175, EC 1.3.8.7). Catalysed by acyl-CoA dehydrogenase: I633_12145.
26. Crotonoyl-CoA <=> (S)-3-Hydroxybutanoyl-CoA. (S)-3-Hydroxybutanoyl-CoA <=> Crotonoyl-CoA + H2O (R03026, EC 4.2.1.17). Catalysed by 3-hydroxyacyl-CoA dehydrogenase / enoyl-CoA hydratase / 3-hydroxybutyryl-CoA epimerase / enoyl-CoA isomerase: fadB.
27. (S)-3-Hydroxybutanoyl-CoA <=> Acetoacetyl-CoA. (S)-3-Hydroxybutanoyl-CoA + NAD+ <=> Acetoacetyl-CoA + NADH + H+ (R01975, EC 1.1.1.35). Catalysed by 3-hydroxyacyl-CoA dehydrogenase / enoyl-CoA hydratase / 3-hydroxybutyryl-CoA epimerase / enoyl-CoA isomerase: fadB; 3-hydroxyacyl-CoA dehydrogenase: I633_09075.
28. Acetoacetyl-CoA <=> Acetyl-CoA. 2 Acetyl-CoA <=> CoA + Acetoacetyl-CoA (R00238, EC 2.3.1.16, 2.3.1.9). Catalysed by acetyl-CoA C-acetyltransferase: I633_09080; acetyl-CoA acyltransferase: fadI.

## Tetrahydrofolate biosynthesis, GTP => THF (module M00126, complete in this genome)
1. GTP <=> Formamidopyrimidine nucleoside triphosphate. GTP + H2O <=> Formamidopyrimidine nucleoside triphosphate (R00428, EC 3.5.4.16). Catalysed by GTP cyclohydrolase IA: folE (I633_19220).
2. Formamidopyrimidine nucleoside triphosphate <=> 2,5-Diaminopyrimidine nucleoside triphosphate. Formamidopyrimidine nucleoside triphosphate + H2O <=> 2,5-Diaminopyrimidine nucleoside triphosphate + Formate (R05046, EC 3.5.4.16). Catalysed by GTP cyclohydrolase IA: folE.
3. 2,5-Diaminopyrimidine nucleoside triphosphate <=> 2,5-Diamino-6-(5'-triphosphoryl-3',4'-trihydroxy-2'-oxopentyl)-amino-4-oxopyrimidine (R05048, EC 3.5.4.16). Catalysed by GTP cyclohydrolase IA: folE.
4. 2,5-Diamino-6-(5'-triphosphoryl-3',4'-trihydroxy-2'-oxopentyl)-amino-4-oxopyrimidine <=> 7,8-Dihydroneopterin 3'-triphosphate. 7,8-Dihydroneopterin 3'-triphosphate + H2O <=> 2,5-Diamino-6-(5'-triphosphoryl-3',4'-trihydroxy-2'-oxopentyl)-amino-4-oxopyrimidine (R04639, EC 3.5.4.16). Catalysed by GTP cyclohydrolase IA: folE.
5. 7,8-Dihydroneopterin 3'-triphosphate <=> Dihydroneopterin phosphate. 7,8-Dihydroneopterin 3'-triphosphate + H2O <=> Dihydroneopterin phosphate + Diphosphate (R04638, EC 3.6.1.67). Catalysed by dihydroneopterin triphosphate diphosphatase: I633_06875.
6. Dihydroneopterin phosphate <=> 7,8-Dihydroneopterin. Reaction R04621. No gene is listed for this step.
Alternative to steps 5-6: 7,8-Dihydroneopterin 3'-triphosphate <=> 7,8-Dihydroneopterin. 7,8-Dihydroneopterin 3'-triphosphate + 3 H2O <=> 7,8-Dihydroneopterin + 3 Orthophosphate (R04620, EC 3.1.3.1). Catalysed by alkaline phosphatase: I633_14445; alkaline phosphatase D: I633_18490.
7. 7,8-Dihydroneopterin <=> 6-(Hydroxymethyl)-7,8-dihydropterin. 7,8-Dihydroneopterin <=> Glycolaldehyde + 6-(Hydroxymethyl)-7,8-dihydropterin (R03504, EC 4.1.2.25). Catalysed by 7,8-dihydroneopterin aldolase/epimerase/oxygenase: I633_03540.
8. 6-(Hydroxymethyl)-7,8-dihydropterin <=> 6-Hydroxymethyl-7,8-dihydropterin diphosphate. ATP + 6-(Hydroxymethyl)-7,8-dihydropterin <=> AMP + 6-Hydroxymethyl-7,8-dihydropterin diphosphate (R03503, EC 2.7.6.3). Catalysed by 2-amino-4-hydroxy-6-hydroxymethyldihydropteridine diphosphokinase: I633_03545, I633_18940.
9. From the product of step 7: 6-(Hydroxymethyl)-7,8-dihydropterin <=> Dihydropteroate. 6-(Hydroxymethyl)-7,8-dihydropterin + 4-Aminobenzoate <=> Dihydropteroate + H2O (R03066, EC 2.5.1.15). Catalysed by dihydropteroate synthase: I633_09830.
10. From the product of step 8: 6-Hydroxymethyl-7,8-dihydropterin diphosphate <=> Dihydropteroate. 6-Hydroxymethyl-7,8-dihydropterin diphosphate + 4-Aminobenzoate <=> Diphosphate + Dihydropteroate (R03067, EC 2.5.1.15). Catalysed by dihydropteroate synthase: I633_09830.
11. Dihydropteroate <=> Dihydrofolate. ATP + Dihydropteroate + L-Glutamate <=> ADP + Orthophosphate + Dihydrofolate (R02237, EC 6.3.2.12, 6.3.2.17). Catalysed by dihydrofolate synthase / folylpolyglutamate synthase: I633_13015.
12. Dihydrofolate <=> Tetrahydrofolate. Tetrahydrofolate + NAD+ <=> Dihydrofolate + NADH + H+ (R00936, EC 1.5.1.3). Catalysed by dihydrofolate reductase: I633_02980; dihydromonapterin reductase / dihydrofolate reductase: I633_19225. Alternatively: Tetrahydrofolate + NADP+ <=> Dihydrofolate + NADPH + H+ (R00939, EC 1.5.1.3). Catalysed by dihydrofolate reductase: I633_02980; dihydromonapterin reductase / dihydrofolate reductase: I633_19225.

## Pentose phosphate pathway (Pentose phosphate cycle) (module M00004, complete in this genome)
1. beta-D-Glucose 6-phosphate <=> D-Glucono-1,5-lactone 6-phosphate. beta-D-Glucose 6-phosphate + NADP+ <=> D-Glucono-1,5-lactone 6-phosphate + NADPH + H+ (R02736, EC 1.1.1.363, 1.1.1.49). Catalysed by glucose-6-phosphate 1-dehydrogenase: I633_12590. Alternatively: beta-D-Glucose 6-phosphate + NAD+ <=> D-Glucono-1,5-lactone 6-phosphate + NADH + H+ (R10907, EC 1.1.1.363). Catalysed by glucose-6-phosphate 1-dehydrogenase: I633_12590.
2. D-Glucono-1,5-lactone 6-phosphate <=> 6-Phospho-D-gluconate. D-Glucono-1,5-lactone 6-phosphate + H2O <=> 6-Phospho-D-gluconate (R02035, EC 3.1.1.31). Catalysed by 6-phosphogluconolactonase: I633_12585.
3. 6-Phospho-D-gluconate <=> D-Ribulose 5-phosphate. 6-Phospho-D-gluconate + NADP+ <=> D-Ribulose 5-phosphate + CO2 + NADPH + H+ (R01528, EC 1.1.1.44). Catalysed by 6-phosphogluconate dehydrogenase: I633_12535. Alternatively: 6-Phospho-D-gluconate + NAD+ <=> D-Ribulose 5-phosphate + CO2 + NADH + H+ (R10221, EC 1.1.1.343). Catalysed by 6-phosphogluconate dehydrogenase: I633_12535.
4. D-Ribulose 5-phosphate <=> D-Xylulose 5-phosphate (R01529, EC 5.1.3.1). Catalysed by ribulose-phosphate 3-epimerase: I633_02255.
5. From the product of step 3: D-Ribulose 5-phosphate <=> D-Ribose 5-phosphate. D-Ribose 5-phosphate <=> D-Ribulose 5-phosphate (R01056, EC 5.3.1.6). Catalysed by ribose 5-phosphate isomerase A: I633_15410.
6. D-Ribose 5-phosphate + D-Xylulose 5-phosphate <=> Sedoheptulose 7-phosphate + D-Glyceraldehyde 3-phosphate. Sedoheptulose 7-phosphate + D-Glyceraldehyde 3-phosphate <=> D-Ribose 5-phosphate + D-Xylulose 5-phosphate (R01641, EC 2.2.1.1). Catalysed by transketolase: I633_04185, I633_20785.
7. Sedoheptulose 7-phosphate + D-Glyceraldehyde 3-phosphate <=> D-Erythrose 4-phosphate + D-Fructose 6-phosphate (R08575, EC 2.2.1.2). Catalysed by transaldolase: I633_15900, I633_20800.
8. D-Erythrose 4-phosphate + D-Xylulose 5-phosphate <=> D-Fructose 6-phosphate + D-Glyceraldehyde 3-phosphate. D-Fructose 6-phosphate + D-Glyceraldehyde 3-phosphate <=> D-Erythrose 4-phosphate + D-Xylulose 5-phosphate (R01067, EC 2.2.1.1). Catalysed by transketolase: I633_04185, I633_20785.
9. D-Fructose 6-phosphate <=> alpha-D-Glucose 6-phosphate. alpha-D-Glucose 6-phosphate <=> D-Fructose 6-phosphate (R13199, EC 5.3.1.9). Catalysed by glucose-6-phosphate isomerase: pgi (I633_15905).
10. alpha-D-Glucose 6-phosphate <=> beta-D-Glucose 6-phosphate (R02739, EC 5.1.3.15, 5.3.1.9). Catalysed by glucose-6-phosphate 1-epimerase: I633_12565; glucose-6-phosphate isomerase: pgi.

## Valine/isoleucine biosynthesis, pyruvate => valine / 2-oxobutanoate => isoleucine (module M00019, complete in this genome)
1. Pyruvate <=> (S)-2-Acetolactate. (S)-2-Acetolactate + CO2 <=> 2 Pyruvate (R00226, EC 2.2.1.6). Catalysed by acetolactate synthase I/II/III large subunit: I633_02525, I633_19330; acetolactate synthase I/III small subunit: I633_02530.
2. (S)-2-Acetolactate <=> 3-Hydroxy-3-methyl-2-oxobutanoic acid (R05071, EC 1.1.1.86). Catalysed by ketol-acid reductoisomerase: I633_21020.
3. 3-Hydroxy-3-methyl-2-oxobutanoic acid => (R)-2,3-Dihydroxy-3-methylbutanoate. (R)-2,3-Dihydroxy-3-methylbutanoate + NADP+ <=> 3-Hydroxy-3-methyl-2-oxobutanoic acid + NADPH + H+ (R04440, EC 1.1.1.86). Catalysed by ketol-acid reductoisomerase: I633_21020.
Alternative to steps 2-3: (S)-2-Acetolactate => (R)-2,3-Dihydroxy-3-methylbutanoate. (R)-2,3-Dihydroxy-3-methylbutanoate + NADP+ <=> (S)-2-Acetolactate + NADPH + H+ (R04439, EC 1.1.1.86). Catalysed by ketol-acid reductoisomerase: I633_21020.
4. (R)-2,3-Dihydroxy-3-methylbutanoate <=> 3-Methyl-2-oxobutanoic acid. (R)-2,3-Dihydroxy-3-methylbutanoate <=> 3-Methyl-2-oxobutanoic acid + H2O (R04441, EC 4.2.1.9). Catalysed by dihydroxy-acid dehydratase: I633_21000.
5. 3-Methyl-2-oxobutanoic acid <=> L-Valine. L-Valine + 2-Oxoglutarate <=> 3-Methyl-2-oxobutanoic acid + L-Glutamate (R01214, EC 2.6.1.42). Catalysed by branched-chain amino acid aminotransferase: I633_01915.
6. New starting compound: 2-Oxobutanoate <=> (S)-2-Aceto-2-hydroxybutanoate. Pyruvate + 2-Oxobutanoate <=> (S)-2-Aceto-2-hydroxybutanoate + CO2 (R08648, EC 2.2.1.6). Catalysed by acetolactate synthase I/II/III large subunit: I633_02525, I633_19330; acetolactate synthase I/III small subunit: I633_02530.
7. (S)-2-Aceto-2-hydroxybutanoate <=> (R)-3-Hydroxy-3-methyl-2-oxopentanoate (R05069, EC 1.1.1.86). Catalysed by ketol-acid reductoisomerase: I633_21020.
8. (R)-3-Hydroxy-3-methyl-2-oxopentanoate => (R)-2,3-Dihydroxy-3-methylpentanoate. (R)-2,3-Dihydroxy-3-methylpentanoate + NADP+ <=> (R)-3-Hydroxy-3-methyl-2-oxopentanoate + NADPH + H+ (R05068, EC 1.1.1.86). Catalysed by ketol-acid reductoisomerase: I633_21020.
9. (R)-2,3-Dihydroxy-3-methylpentanoate <=> (S)-3-Methyl-2-oxopentanoic acid. (R)-2,3-Dihydroxy-3-methylpentanoate <=> (S)-3-Methyl-2-oxopentanoic acid + H2O (R05070, EC 4.2.1.9). Catalysed by dihydroxy-acid dehydratase: I633_21000.
10. (S)-3-Methyl-2-oxopentanoic acid <=> L-Isoleucine. L-Isoleucine + 2-Oxoglutarate <=> (S)-3-Methyl-2-oxopentanoic acid + L-Glutamate (R02199, EC 2.6.1.42). Catalysed by branched-chain amino acid aminotransferase: I633_01915.

## Glycolysis (Embden-Meyerhof pathway), glucose => pyruvate (module M00001, complete in this genome)
1. alpha-D-Glucose <=> alpha-D-Glucose 6-phosphate. ATP + alpha-D-Glucose <=> ADP + alpha-D-Glucose 6-phosphate (R01786, EC 2.7.1.2). Catalysed by glucokinase: I633_12575.
2. alpha-D-Glucose 6-phosphate <=> D-Fructose 6-phosphate. Reaction R13199 (pgi), as in step 9 of module M00004.
3. D-Fructose 6-phosphate <=> D-Fructose 1,6-bisphosphate. ATP + D-Fructose 6-phosphate <=> ADP + D-Fructose 1,6-bisphosphate (R00756, EC 2.7.1.11). Catalysed by 6-phosphofructokinase 1: I633_10565.
4. D-Fructose 1,6-bisphosphate <=> Glycerone phosphate + D-Glyceraldehyde 3-phosphate (R01068, EC 4.1.2.13). Catalysed by fructose-bisphosphate aldolase, class I: I633_04200.
5. Glycerone phosphate <=> D-Glyceraldehyde 3-phosphate. D-Glyceraldehyde 3-phosphate <=> Glycerone phosphate (R01015, EC 5.3.1.1). Catalysed by triosephosphate isomerase (TIM): I633_09840.
6. D-Glyceraldehyde 3-phosphate <=> 3-Phospho-D-glyceroyl phosphate. D-Glyceraldehyde 3-phosphate + Orthophosphate + NAD+ <=> 3-Phospho-D-glyceroyl phosphate + NADH + H+ (R01061, EC 1.2.1.12). Catalysed by glyceraldehyde 3-phosphate dehydrogenase (phosphorylating): I633_12520, I633_12560.
7. 3-Phospho-D-glyceroyl phosphate <=> 3-Phospho-D-glycerate. ATP + 3-Phospho-D-glycerate <=> ADP + 3-Phospho-D-glyceroyl phosphate (R01512, EC 2.7.2.3). Catalysed by phosphoglycerate kinase: pgk (I633_04195).
8. 3-Phospho-D-glycerate <=> 2-Phospho-D-glycerate. 2-Phospho-D-glycerate <=> 3-Phospho-D-glycerate (R01518, EC 5.4.2.11). Catalysed by 2,3-bisphosphoglycerate-dependent phosphoglycerate mutase: I633_01920.
9. 2-Phospho-D-glycerate <=> Phosphoenolpyruvate. 2-Phospho-D-glycerate <=> Phosphoenolpyruvate + H2O (R00658, EC 4.2.1.11). Catalysed by enolase 1/2/3: I633_04680.
10. Phosphoenolpyruvate <=> Pyruvate. ATP + Pyruvate <=> ADP + Phosphoenolpyruvate (R00200, EC 2.7.1.40). Catalysed by pyruvate kinase: I633_12600.

## Riboflavin biosynthesis, plants and bacteria, GTP => riboflavin/FMN/FAD (module M00125, complete in this genome)
1. GTP <=> 2,5-Diamino-6-(5-phospho-D-ribosylamino)pyrimidin-4(3H)-one. GTP + 4 H2O <=> Formate + 2,5-Diamino-6-(5-phospho-D-ribosylamino)pyrimidin-4(3H)-one + 2 Orthophosphate (R00425, EC 3.5.4.25). Catalysed by GTP cyclohydrolase II: I633_01075; 3,4-dihydroxy 2-butanone 4-phosphate synthase / GTP cyclohydrolase II: I633_13750.
2. 2,5-Diamino-6-(5-phospho-D-ribosylamino)pyrimidin-4(3H)-one <=> 5-Amino-6-(5'-phosphoribosylamino)uracil. 2,5-Diamino-6-(5-phospho-D-ribosylamino)pyrimidin-4(3H)-one + H2O <=> 5-Amino-6-(5'-phosphoribosylamino)uracil + Ammonia (R03459, EC 3.5.4.26). Catalysed by diaminohydroxyphosphoribosylaminopyrimidine deaminase / 5-amino-6-(5-phosphoribosylamino)uracil reductase: I633_13760.
3. 5-Amino-6-(5'-phosphoribosylamino)uracil <=> 5-Amino-6-(5'-phospho-D-ribitylamino)uracil. 5-Amino-6-(5'-phospho-D-ribitylamino)uracil + NADP+ <=> 5-Amino-6-(5'-phosphoribosylamino)uracil + NADPH + H+ (R03458, EC 1.1.1.193). Catalysed by diaminohydroxyphosphoribosylaminopyrimidine deaminase / 5-amino-6-(5-phosphoribosylamino)uracil reductase: I633_13760.
4. 5-Amino-6-(5'-phospho-D-ribitylamino)uracil <=> 5-Amino-6-(1-D-ribitylamino)uracil. 5-Amino-6-(5'-phospho-D-ribitylamino)uracil + H2O <=> 5-Amino-6-(1-D-ribitylamino)uracil + Orthophosphate (R07280, EC 3.1.3.104). Catalysed by FMN hydrolase / 5-amino-6-(5-phospho-D-ribitylamino)uracil phosphatase: I633_01135.
5. New starting compound: D-Ribulose 5-phosphate <=> L-3,4-Dihydroxybutan-2-one 4-phosphate. D-Ribulose 5-phosphate <=> L-3,4-Dihydroxybutan-2-one 4-phosphate + Formate (R07281, EC 4.1.99.12). Catalysed by 3,4-dihydroxy 2-butanone 4-phosphate synthase / GTP cyclohydrolase II: I633_13750.
6. 5-Amino-6-(1-D-ribitylamino)uracil + L-3,4-Dihydroxybutan-2-one 4-phosphate <=> 6,7-Dimethyl-8-(D-ribityl)lumazine. 5-Amino-6-(1-D-ribitylamino)uracil + L-3,4-Dihydroxybutan-2-one 4-phosphate <=> 6,7-Dimethyl-8-(D-ribityl)lumazine + 2 H2O + Orthophosphate (R04457, EC 2.5.1.78). Catalysed by 6,7-dimethyl-8-ribityllumazine synthase: ribH (I633_13745).
7. 6,7-Dimethyl-8-(D-ribityl)lumazine <=> Riboflavin. 2 6,7-Dimethyl-8-(D-ribityl)lumazine <=> Riboflavin + 5-Amino-6-(1-D-ribitylamino)uracil (R00066, EC 2.5.1.9). Catalysed by riboflavin synthase: I633_13755.
8. Riboflavin <=> FMN. ATP + Riboflavin <=> ADP + FMN (R00549, EC 2.7.1.26). Catalysed by riboflavin kinase / FMN adenylyltransferase: I633_14020.
9. FMN <=> FAD. ATP + FMN <=> Diphosphate + FAD (R00161, EC 2.7.7.2). Catalysed by riboflavin kinase / FMN adenylyltransferase: I633_14020.

## Leucine degradation, leucine => acetoacetate + acetyl-CoA (module M00036, complete in this genome)
1. L-Leucine <=> 4-Methyl-2-oxopentanoate. L-Leucine + 2-Oxoglutarate <=> 4-Methyl-2-oxopentanoate + L-Glutamate (R01090, EC 2.6.1.42). Catalysed by branched-chain amino acid aminotransferase: I633_01915.
2. 4-Methyl-2-oxopentanoate + Enzyme N6-(lipoyl)lysine => [Dihydrolipoyllysine-residue (2-methylpropanoyl)transferase] S-(3-methylbutanoyl)dihydrolipoyllysine. 4-Methyl-2-oxopentanoate + Thiamin diphosphate <=> 3-Methyl-1-hydroxybutyl-ThPP + CO2 (R07601, EC 1.2.4.4). Catalysed by 2-oxoisovalerate dehydrogenase E1 component subunit alpha: I633_10700; 2-oxoisovalerate dehydrogenase E1 component subunit beta: I633_10705. Then: 3-Methyl-1-hydroxybutyl-ThPP + Enzyme N6-(lipoyl)lysine <=> [Dihydrolipoyllysine-residue (2-methylpropanoyl)transferase] S-(3-methylbutanoyl)dihydrolipoyllysine + Thiamin diphosphate (R07602, EC 1.2.4.4). Catalysed by 2-oxoisovalerate dehydrogenase E1 component subunit alpha: I633_10700; 2-oxoisovalerate dehydrogenase E1 component subunit beta: I633_10705.
